One subsystem of AGORA2 Salmonella enterica subsp enterica serovar Heidelberg str SL476, a genome-scale metabolic model of Salmonella enterica subsp enterica serovar Heidelberg str SL476, version 2.01: 8 reactions and 21 genes.

reaction | equation | compartment | EC | gene rule | PMID
N-acetylglutamate synthase | Acetyl-CoA + L-glutamate → N-acetyl-L-glutamate(2-) + CoA + H+ | cytosol | 2.3.1.1 | 454169.8.3064_1.peg | -
Acetylornithine deacetylase, reversible | N(2)-acetyl-L-ornithine + H2O ⇌ Acetate + Ornithine | cytosol | 3.5.1.14, 3.5.1.16 | 454169.8.1398_10.peg or 454169.8.2856.peg or 454169.8.3580_8.peg | -
Glycine Amidinotransferase, Cytosolic | L-arginine + Glycine ⇌ guanidinoacetic acid + Ornithine | cytosol | 2.1.4.1 | SEHA_RS00590 or WP_000130175.1 or WP_001072435.1 or SEHA_RS13590 or SEHA_RS21525 | -
ornithine carbamoyltransferase | Carbamoyl phosphate + Ornithine ⇌ L-citrulline + H+ + phosphate | cytosol | 2.1.3.3 | 454169.8.4588_21.peg or 454169.8.4592_21.peg | -
Ornithine Decarboxylase | H+ + Ornithine → CO2 + Putrescine | cytosol | 4.1.1.17 | (WP_001292402.1 or WP_000839725.1 or SEHA_RS16420 or SEHA_RS04445) or (WP_000132306.1 or WP_000056600.1 or SEHA_RS15850 or SEHA_RS12955) | -
Spermidine Synthase | S-Adenosylmethioninamine + Putrescine → 5-Methylthioadenosine + H+ + Spermidine | cytosol | 2.5.1.16 | SEHA_RS01430 | -
N-acetyl-g-glutamyl-phosphate reductase | 2-acetamido-5-oxopentanoate + NADP+ + phosphate ⇌ N-acetyl-L-gamma-glutamyl phosphate(3-) + H+ + NADPH | cytosol | 1.2.1.38 | 454169.8.4228.peg | -
L-Glutamate 5-Semialdehyde Dehydratase (Spontaneous) | L-Glutamate 5-semialdehyde → 1-Pyrroline-5-carboxylate + H2O + H+ | cytosol | - | - | -

Subsystem: Urea cycle